One subsystem of Salmonella_SEED_model (Waschina/gapseqEval), a genome-scale metabolic model of an organism or community that the file does not name: 14 reactions and 18 genes.
The model file names no subsystems; reactions are grouped by the subsystem or pathway that their identifiers have in BiGG, VMH, KEGG or MetaCyc, so a group may be only a fragment of its pathway.

reaction | equation | compartment | EC | gene rule | PMID
2-phenylacetamide amidohydrolase | H2O + H+ + 2-Phenylacetamide <-> NH3 + PACT | cytosol_0 | 3.5.1.4 | 6666666.524383.peg.645 or 6666666.524383.peg.218 | -
Phenylacetaldehyde:NAD+ oxidoreductase | H2O + NAD + alpha-Tolualdehyde <-> NADH + H+ + PACT | cytosol_0 | 1.2.1.39, 1.2.1.5 | 6666666.524383.peg.1425 | -
acetaldehyde:NAD+ oxidoreductase (CoA-acetylating) | NAD + CoA + Acetaldehyde <-> NADH + Acetyl-CoA + H+ | cytosol_0 | 1.2.1.10 | 6666666.524383.peg.2536 or 6666666.524383.peg.1268 | -
trans-Cinnamate,NADH:oxygen oxidoreductase (2,3-hydroxylating) | NADH + O2 + H+ + (E)-Cinnamate -> NAD + cis-3-(3-Carboxyethenyl)-3,5-cyclohexadiene-1,2-diol | cytosol_0 | 1.14.12.19 | 6666666.524383.peg.2624 or 6666666.524383.peg.2625 | -
2E 3 cis 5 6 dihydroxycyclohexa 1 3 dien 1 ylprop 2 enoate NAD plus oxidoreductase | NAD + cis-3-(3-Carboxyethenyl)-3,5-cyclohexadiene-1,2-diol <-> NADH + H+ + 2,3-dihydroxicinnamic acid | cytosol_0 | 1.3.1.87 | 6666666.524383.peg.2627 | -
2,3-dihydroxycinnamate 1,2-dioxygenase | O2 + 2,3-dihydroxicinnamic acid -> H+ + 2-Hydroxy-6-ketononatrienedioate | cytosol_0 | 1.13.11.16 | 6666666.524383.peg.355 | -
3-phenylpropanoate,NADH:oxygen oxidoreductase (2,3-hydroxylating) | NADH + O2 + H+ + Phenylpropanoate -> NAD + cis-3-(3-carboxyethyl)-3,5-cyclohexadiene-1,2-diol | cytosol_0 | 1.14.12.19 | 6666666.524383.peg.2624 or 6666666.524383.peg.2625 or (6666666.524383.peg.2628 and 6666666.524383.peg.2626) | -
3 cis 5 6 dihydroxycyclohexa 1 3 dien 1 ylpropanoate NAD plus oxidoreductase | NAD + cis-3-(3-carboxyethyl)-3,5-cyclohexadiene-1,2-diol <-> NADH + H+ + 2,3-Dihydroxyphenylpropanoate | cytosol_0 | 1.3.1.87 | 6666666.524383.peg.2627 | -
2,3-dihydroxypheylpropionate 1,2-dioxygenase | O2 + 2,3-Dihydroxyphenylpropanoate -> H+ + 2-Hydroxy-6-oxonona-2,4-diene-1,9-dioate | cytosol_0 | 1.13.11.16 | 6666666.524383.peg.355 | -
L phenylalanine carboxy lyase phenylethylamine forming | L-Phenylalanine + H+ -> CO2 + Phenethylamine | cytosol_0 | 4.1.1.28, 4.1.1.53 | 6666666.524383.peg.4059 | -
(S)-3-hydroxyacyl-CoA:NAD+ oxidoreductase | NAD + 4 H+ + (3S)-3-Hydroxyadipyl-CoA <-> NADH + 3-Oxoadipyl-CoA | cytosol_0 | 1.1.1.157, 1.1.1.35 | ((6666666.524383.peg.3944 or 6666666.524383.peg.2423) and unknown gene) or (6666666.524383.peg.3944 or 6666666.524383.peg.2423) | -
4 hydroxy 2 oxopentanoate pyruvate lyase acetaldehyde forming | Pyruvate + Acetaldehyde <-> 4-Hydroxy-2-oxovalerate | cytosol_0 | 4.1.3.39 | 6666666.524383.peg.359 or 6666666.524383.peg.359 | -
2-oxopent-4-enoate hydratase | H2O + Oxopent-4-enoate -> 4-Hydroxy-2-oxovalerate | cytosol_0 | 4.2.1.80 | 6666666.524383.peg.357 | -
L-Phenylalanine:2-oxoglutarate aminotransferase | 2-Oxoglutarate + L-Phenylalanine <-> L-Glutamate + Phenylpyruvate | cytosol_0 | 2.6.1.1, 2.6.1.5, 2.6.1.57 | 6666666.524383.peg.4155 or (unknown gene and 6666666.524383.peg.2083) | -

Subsystem: Phenylalanine metabolism